A KEGG organism pathway
Organism: Streptomyces roseirectus (Prokaryotes > Bacteria > Actinomycetota > Streptomyces) (part 3 of 10)
Genes are placed on KEGG's reference pathway by orthology. The organism may not use every step.

[Reaction sequence 25]
(2) 3-[(1-Carboxyvinyl)oxy]benzoate <=> 6-Amino-6-deoxyfutalosine. S-Adenosyl-L-methionine + 3-[(1-Carboxyvinyl)oxy]benzoate + H2O <=> 6-Amino-6-deoxyfutalosine + L-Methionine + HCO3- (R10667, EC 2.5.1.120). Catalysed by aminodeoxyfutalosine synthase: mqnE (IAG44_16745).
(3) 6-Amino-6-deoxyfutalosine <=> Futalosine. 6-Amino-6-deoxyfutalosine + H2O <=> Futalosine + Ammonia (R10695, EC 3.5.4.40). Catalysed by aminodeoxyfutalosine deaminase: IAG44_10820.
(4) Futalosine <=> Dehypoxanthine futalosine. Futalosine + H2O <=> Dehypoxanthine futalosine + Hypoxanthine (R08587, EC 3.2.2.26). Catalysed by futalosine hydrolase: IAG44_22945.
(5) Dehypoxanthine futalosine <=> Cyclic dehypoxanthine futalosine. Dehypoxanthine futalosine + S-Adenosyl-L-methionine <=> Cyclic dehypoxanthine futalosine + 5'-Deoxyadenosine + L-Methionine (R08588, EC 1.21.98.1). Catalysed by cyclic dehypoxanthinyl futalosine synthase: mqnC (IAG44_16655).
(6) Cyclic dehypoxanthine futalosine <=> 1,4-Dihydroxy-6-naphthoate. Cyclic dehypoxanthine futalosine <=> 1,4-Dihydroxy-6-naphthoate + Glycerone (R08589, EC 4.1.99.29). Catalysed by 5,8-dihydroxy-2-naphthoate synthase: IAG44_22940.

[Reaction sequence 26]
(1) Ammonia <=> L-Glutamine. ATP + L-Glutamate + Ammonia <=> ADP + Orthophosphate + L-Glutamine (R00253, EC 6.3.1.2). Catalysed by glutamine synthetase: IAG44_00585, IAG44_06025, IAG44_20480, glnA (IAG44_28960), IAG44_29085, glnA (IAG44_29130), IAG44_32465, IAG44_38960, IAG44_39745.
(2) L-Glutamine <=> Carbamoyl phosphate. 2 ATP + L-Glutamine + HCO3- + H2O <=> 2 ADP + Orthophosphate + L-Glutamate + Carbamoyl phosphate (R00575, EC 6.3.5.5). Catalysed by carbamoyl-phosphate synthase large subunit: carB (IAG44_03975), carB (IAG44_33195); carbamoyl-phosphate synthase small subunit: carA (IAG44_03970), carA (IAG44_33190).
(3) Carbamoyl phosphate <=> L-Citrulline. Carbamoyl phosphate + L-Ornithine <=> Orthophosphate + L-Citrulline (R01398, EC 2.1.3.3). Catalysed by ornithine carbamoyltransferase: argF (IAG44_09445), IAG44_40600.
(4) L-Citrulline <=> N-(L-Arginino)succinate. ATP + L-Citrulline + L-Aspartate <=> AMP + Diphosphate + N-(L-Arginino)succinate (R01954, EC 6.3.4.5). Catalysed by argininosuccinate synthase: IAG44_32685.
(5) N-(L-Arginino)succinate <=> L-Arginine. N-(L-Arginino)succinate <=> Fumarate + L-Arginine (R01086, EC 4.3.2.1). Catalysed by argininosuccinate lyase: argH (IAG44_32680).
(6) L-Arginine <=> CO2 + Ammonia. L-Arginine + 2 H2O <=> L-Ornithine + CO2 + 2 Ammonia (R13308, EC 3.5.3.27). Catalysed by arginine dihydrolase / ornithine cyclodeaminase: IAG44_34315.

[Reaction sequence 27]
(1) IMP <=> Xanthosine 5'-phosphate. IMP + NAD+ + H2O <=> Xanthosine 5'-phosphate + NADH + H+ (R01130, EC 1.1.1.205). Catalysed by IMP dehydrogenase: IAG44_15550, guaB (IAG44_15555).
(2) Xanthosine 5'-phosphate <=> GMP. ATP + Xanthosine 5'-phosphate + Ammonia <=> AMP + Diphosphate + GMP (R01230, EC 6.3.5.2). Catalysed by GMP synthase (glutamine-hydrolysing): guaA (IAG44_15485). Alternatively: ATP + Xanthosine 5'-phosphate + L-Glutamine + H2O <=> AMP + Diphosphate + GMP + L-Glutamate (R01231, EC 6.3.5.2). Catalysed by GMP synthase (glutamine-hydrolysing): guaA.
(3) GMP <=> GDP. ATP + GMP <=> ADP + GDP (R00332, EC 2.7.4.8). Catalysed by guanylate kinase: gmk (IAG44_33215).
(4) GDP <=> GTP. ATP + GDP <=> ADP + GTP (R00330, EC 2.7.4.6). Catalysed by nucleoside-diphosphate kinase: IAG44_17705, IAG44_20430, ndk.

[Reaction sequence 28]
(1) UMP <=> UDP. ATP + UMP <=> ADP + UDP (R00158, EC 2.7.4.22). Catalysed by uridylate kinase: IAG44_10945.
(2) UDP <=> UTP. ATP + UDP <=> ADP + UTP (R00156, EC 2.7.4.6). Catalysed by nucleoside-diphosphate kinase: IAG44_17705, IAG44_20430, ndk.
(3) UTP <=> CTP. ATP + UTP + Ammonia <=> ADP + Orthophosphate + CTP (R00571, EC 6.3.4.2). Catalysed by CTP synthase: IAG44_31550. Alternatively: ATP + UTP + L-Glutamine + H2O <=> ADP + Orthophosphate + CTP + L-Glutamate (R00573, EC 6.3.4.2). Catalysed by CTP synthase: IAG44_31550.
(4) CTP <=> CDP. ATP + CDP <=> ADP + CTP (R00570, EC 2.7.4.6). Catalysed by nucleoside-diphosphate kinase: IAG44_17705, IAG44_20430, ndk.

[Reaction sequence 29]
(1) L-Aspartate <=> 4-Phospho-L-aspartate. Reaction R00480 (IAG44_18265, IAG44_38345), as in step 1 of reaction sequence 10.
(2) 4-Phospho-L-aspartate <=> L-Aspartate 4-semialdehyde. Reaction R02291 (IAG44_18260, IAG44_26910), as in step 2 of reaction sequence 10.
(3) L-Aspartate 4-semialdehyde <=> L-2,4-Diaminobutanoate. L-Glutamate + L-Aspartate 4-semialdehyde <=> 2-Oxoglutarate + L-2,4-Diaminobutanoate (R06977, EC 2.6.1.76). Catalysed by diaminobutyrate-2-oxoglutarate transaminase: ectB (IAG44_03295), IAG44_10200.
(4) L-2,4-Diaminobutanoate <=> N(gamma)-Acetyldiaminobutyrate. L-2,4-Diaminobutanoate + Acetyl-CoA <=> N(gamma)-Acetyldiaminobutyrate + CoA (R06978, EC 2.3.1.178). Catalysed by L-2,4-diaminobutyric acid acetyltransferase: ectA (IAG44_03290).
(5) N(gamma)-Acetyldiaminobutyrate <=> Ectoine. N(gamma)-Acetyldiaminobutyrate <=> H2O + Ectoine (R06979, EC 4.2.1.108). Catalysed by L-ectoine synthase: IAG44_03300.

[Reaction sequence 30]
(1) L-Aspartate <=> Iminoaspartate. L-Aspartate + Oxygen <=> Iminoaspartate + Hydrogen peroxide (R00481, EC 1.4.3.16). Catalysed by L-aspartate oxidase: IAG44_17285.
(2) Iminoaspartate <=> Quinolinate. Quinolinate + 2 H2O + Orthophosphate <=> Iminoaspartate + Glycerone phosphate (R04292, EC 2.5.1.72). Catalysed by quinolinate synthase: nadA (IAG44_29395).
(3) Quinolinate <=> Nicotinate D-ribonucleotide. Nicotinate D-ribonucleotide + Diphosphate + CO2 <=> Quinolinate + 5-Phospho-alpha-D-ribose 1-diphosphate (R03348, EC 2.4.2.19). Catalysed by nicotinate-nucleotide pyrophosphorylase (carboxylating): IAG44_17280.
(4) Nicotinate D-ribonucleotide <=> Deamino-NAD+. ATP + Nicotinate D-ribonucleotide <=> Diphosphate + Deamino-NAD+ (R03005, EC 2.7.7.18). Catalysed by nicotinate-nucleotide adenylyltransferase: IAG44_27275.
(5) Deamino-NAD+ <=> NAD+. ATP + Deamino-NAD+ + L-Glutamine + H2O <=> AMP + Diphosphate + NAD+ + L-Glutamate (R00257, EC 6.3.5.1). Catalysed by NAD+ synthase (glutamine-hydrolysing): IAG44_28935.

[Reaction sequence 31]
(1) Pantothenate <=> D-4'-Phosphopantothenate. ATP + Pantothenate <=> ADP + D-4'-Phosphopantothenate (R03018, EC 2.7.1.33). Catalysed by type I pantothenate kinase: IAG44_15750; type III pantothenate kinase: IAG44_17275.
(2) D-4'-Phosphopantothenate <=> (R)-4'-Phosphopantothenoyl-L-cysteine. CTP + D-4'-Phosphopantothenate + L-Cysteine <=> CMP + Diphosphate + (R)-4'-Phosphopantothenoyl-L-cysteine (R04231, EC 6.3.2.5). Catalysed by phosphopantothenoylcysteine decarboxylase / phosphopantothenate---cysteine ligase: coaBC (IAG44_33225).
(3) (R)-4'-Phosphopantothenoyl-L-cysteine <=> Pantetheine 4'-phosphate. (R)-4'-Phosphopantothenoyl-L-cysteine <=> Pantetheine 4'-phosphate + CO2 (R03269, EC 4.1.1.36). Catalysed by phosphopantothenoylcysteine decarboxylase / phosphopantothenate---cysteine ligase: coaBC.
(4) Pantetheine 4'-phosphate <=> Dephospho-CoA. ATP + Pantetheine 4'-phosphate <=> Diphosphate + Dephospho-CoA (R03035, EC 2.7.7.3). Catalysed by pantetheine-phosphate adenylyltransferase: coaD (IAG44_11160).
(5) Dephospho-CoA <=> CoA. ATP + Dephospho-CoA <=> ADP + CoA (R00130, EC 2.7.1.24). Catalysed by dephospho-CoA kinase: IAG44_30260.

[Reaction sequence 32]
(1) Pimeloyl-[acyl-carrier protein] <=> 8-Amino-7-oxononanoate. Pimeloyl-[acyl-carrier protein] + L-Alanine <=> 8-Amino-7-oxononanoate + Acyl-carrier protein + CO2 (R10124, EC 2.3.1.47). Catalysed by 8-amino-7-oxononanoate synthase: IAG44_07495, IAG44_34220.
(2) New starting compound: Pimeloyl-CoA <=> 8-Amino-7-oxononanoate. Pimeloyl-CoA + L-Alanine <=> 8-Amino-7-oxononanoate + CoA + CO2 (R03210, EC 2.3.1.47). Catalysed by 8-amino-7-oxononanoate synthase: IAG44_07495, IAG44_34220.
(3) 8-Amino-7-oxononanoate <=> 7,8-Diaminononanoate. S-Adenosyl-L-methionine + 8-Amino-7-oxononanoate <=> S-Adenosyl-4-methylthio-2-oxobutanoate + 7,8-Diaminononanoate (R03231, EC 2.6.1.62). Catalysed by adenosylmethionine---8-amino-7-oxononanoate aminotransferase: IAG44_34210.
(4) 7,8-Diaminononanoate <=> Dethiobiotin. ATP + 7,8-Diaminononanoate + CO2 <=> ADP + Orthophosphate + Dethiobiotin (R03182, EC 6.3.3.3). Catalysed by dethiobiotin synthetase: bioD (IAG44_34205).
(5) Dethiobiotin <=> Biotin. Dethiobiotin + Sulfur donor + 2 S-Adenosyl-L-methionine + 2 e- + 2 H+ <=> Biotin + 2 L-Methionine + 2 5'-Deoxyadenosine (R01078, EC 2.8.1.6). Catalysed by biotin synthase: bioB (IAG44_34215).

[Reaction sequence 33]
(1) Sulfate <=> Adenylyl sulfate. ATP + Sulfate <=> Diphosphate + Adenylyl sulfate (R00529, EC 2.7.7.4). Catalysed by sulfate adenylyltransferase subunit 1: IAG44_08575; sulfate adenylyltransferase subunit 2: cysD (IAG44_08570).
(2) Adenylyl sulfate <=> 3'-Phosphoadenylyl sulfate. ATP + Adenylyl sulfate <=> ADP + 3'-Phosphoadenylyl sulfate (R00509, EC 2.7.1.25). Catalysed by adenylylsulfate kinase: cysC (IAG44_08565).
(3) 3'-Phosphoadenylyl sulfate <=> Sulfite. Thioredoxin + 3'-Phosphoadenylyl sulfate <=> Thioredoxin disulfide + Sulfite + Adenosine 3',5'-bisphosphate (R02021, EC 1.8.4.8). Catalysed by phosphoadenosine phosphosulfate reductase: IAG44_08560.
(4) Sulfite <=> Hydrogen sulfide. Hydrogen sulfide + 3 NADP+ + 3 H2O <=> Sulfite + 3 NADPH + 3 H+ (R00858, EC 1.8.1.2). Catalysed by sulfite reductase (NADPH) flavoprotein alpha-component: IAG44_07510. Alternatively: Hydrogen sulfide + 6 Oxidized ferredoxin + 3 H2O <=> Sulfite + 6 Reduced ferredoxin + 6 H+ (R00859, EC 1.8.7.1). Catalysed by sulfite reductase (ferredoxin): IAG44_08550.

[Reaction sequence 34]
(1) L-Glutamate <=> 4-Aminobutanoate. L-Glutamate <=> 4-Aminobutanoate + CO2 (R00261, EC 4.1.1.15). Catalysed by glutamate decarboxylase: IAG44_38180.
(2) 4-Aminobutanoate <=> Succinate semialdehyde. 4-Aminobutanoate + 2-Oxoglutarate <=> Succinate semialdehyde + L-Glutamate (R01648, EC 2.6.1.19). Catalysed by 4-aminobutyrate aminotransferase: IAG44_07635; 4-aminobutyrate aminotransferase / (S)-3-amino-2-methylpropionate transaminase / 5-aminovalerate transaminase: IAG44_01790, gabT (IAG44_10765).
(3) Succinate semialdehyde <=> Succinate. Succinate semialdehyde + NAD+ + H2O <=> Succinate + NADH + H+ (R00713, EC 1.2.1.16). Catalysed by succinate-semialdehyde dehydrogenase / glutarate-semialdehyde dehydrogenase: IAG44_15510, IAG44_34410. Alternatively: Succinate semialdehyde + NADP+ + H2O <=> Succinate + NADPH + H+ (R00714, EC 1.2.1.16, 1.2.1.79). Catalysed by succinate-semialdehyde dehydrogenase / glutarate-semialdehyde dehydrogenase: IAG44_15510, IAG44_34410.

[Reaction sequence 35]
(1) L-Methionine <=> S-Adenosyl-L-methionine. Orthophosphate + Diphosphate + S-Adenosyl-L-methionine <=> ATP + L-Methionine + H2O (R00177, EC 2.5.1.6). Catalysed by S-adenosylmethionine synthetase: IAG44_17875, IAG44_33230.
(2) S-Adenosyl-L-methionine <=> S-Adenosyl-L-homocysteine. S-Adenosyl-L-methionine + DNA cytosine <=> S-Adenosyl-L-homocysteine + 5-Methylcytosine in DNA (R04858, EC 2.1.1.37). Catalysed by DNA (cytosine-5)-methyltransferase 1: IAG44_16295, IAG44_17935, IAG44_21220, IAG44_25735, IAG44_25740.
(3) S-Adenosyl-L-homocysteine <=> L-Homocysteine. S-Adenosyl-L-homocysteine + H2O <=> Adenosine + L-Homocysteine (R00192, EC 3.13.2.1). Catalysed by adenosylhomocysteinase: IAG44_24945.
(4) L-Serine + L-Homocysteine <=> L-Cystathionine. L-Serine + L-Homocysteine <=> L-Cystathionine + H2O (R01290, EC 4.2.1.22). Catalysed by cystathionine beta-synthase: IAG44_24625.

[Reaction sequence 36]
(1) IMP <=> N6-(1,2-Dicarboxyethyl)-AMP. GTP + IMP + L-Aspartate <=> GDP + Orthophosphate + N6-(1,2-Dicarboxyethyl)-AMP (R01135, EC 6.3.4.4). Catalysed by adenylosuccinate synthase: IAG44_18390.
(2) N6-(1,2-Dicarboxyethyl)-AMP <=> AMP. N6-(1,2-Dicarboxyethyl)-AMP <=> Fumarate + AMP (R01083, EC 4.3.2.2). Catalysed by adenylosuccinate lyase: IAG44_34160.
(3) AMP <=> ADP. ATP + AMP <=> 2 ADP (R00127, EC 2.7.4.3). Catalysed by adenylate kinase: IAG44_15825.
(4) ADP <=> ATP. ATP + NDP <=> ADP + Nucleoside triphosphate (R00331, EC 2.7.4.6). Catalysed by nucleoside-diphosphate kinase: IAG44_17705, IAG44_20430, ndk.

[Reaction sequence 37]
(1) alpha-D-Glucose <=> alpha-D-Glucose 6-phosphate. Reaction R01786 (IAG44_05245, IAG44_07890, IAG44_22695, IAG44_29555), as in step 1 of reaction sequence 7. Alternatively: Reaction R02189 (IAG44_14010), as in step 1 of reaction sequence 7.
(2) alpha-D-Glucose 6-phosphate <=> D-Glucose 1-phosphate. D-Glucose 1-phosphate <=> alpha-D-Glucose 6-phosphate (R00959, EC 5.4.2.2). Catalysed by phosphoglucomutase: IAG44_02195.
(3) D-Glucose 1-phosphate <=> UDP-glucose. UTP + D-Glucose 1-phosphate <=> Diphosphate + UDP-glucose (R00289, EC 2.7.7.9). Catalysed by UTP--glucose-1-phosphate uridylyltransferase: IAG44_04335, galU (IAG44_23865), galU (IAG44_34010), IAG44_40125.

[Reaction sequence 38]
(1) Glycine + Lipoylprotein <=> [Protein]-S8-aminomethyldihydrolipoyllysine + CO2 (R03425, EC 1.4.4.2). Catalysed by glycine cleavage system P protein (glycine dehydrogenase): gcvP (IAG44_33695).
(2) [Protein]-S8-aminomethyldihydrolipoyllysine + Tetrahydrofolate <=> Dihydrolipoylprotein + 5,10-Methylenetetrahydrofolate + Ammonia (R04125, EC 2.1.2.10). Catalysed by glycine cleavage system T protein (aminomethyltransferase): gcvT (IAG44_11715).
(3) Dihydrolipoylprotein <=> Lipoylprotein. Dihydrolipoylprotein + NAD+ <=> Lipoylprotein + NADH + H+ (R03815, EC 1.8.1.4). Catalysed by dihydrolipoyl dehydrogenase: lpdA.
(4) From the substrate of step 2: Glycine + Tetrahydrofolate <=> Ammonia + 5,10-Methylenetetrahydrofolate. Glycine + Tetrahydrofolate + NAD+ <=> 5,10-Methylenetetrahydrofolate + Ammonia + CO2 + NADH + H+ (R01221, EC 1.4.1.27). Catalysed by glycine cleavage system P protein (glycine dehydrogenase): gcvP; dihydrolipoyl dehydrogenase: lpdA; glycine cleavage system T protein (aminomethyltransferase): gcvT; glycine cleavage system H protein: gcvH (IAG44_11720).

[Reaction sequence 39]
(1) D-Galactose <=> alpha-D-Galactose (R10619, EC 5.1.3.3). Catalysed by aldose 1-epimerase: IAG44_18535, IAG44_28095, IAG44_28165.
(2) alpha-D-Galactose <=> alpha-D-Galactose 1-phosphate. ATP + alpha-D-Galactose <=> ADP + alpha-D-Galactose 1-phosphate (R01092, EC 2.7.1.6). Catalysed by galactokinase: galK (IAG44_24205), IAG44_38860.
(3) alpha-D-Galactose 1-phosphate + UDP-glucose <=> UDP-alpha-D-galactose + D-Glucose 1-phosphate. UDP-glucose + alpha-D-Galactose 1-phosphate <=> D-Glucose 1-phosphate + UDP-alpha-D-galactose (R00955, EC 2.7.7.12). Catalysed by UDPglucose--hexose-1-phosphate uridylyltransferase: galT (IAG44_24195).
(4) UDP-alpha-D-galactose <=> UDP-glucose. UDP-glucose <=> UDP-alpha-D-galactose (R00291, EC 5.1.3.2). Catalysed by UDP-glucose 4-epimerase: galE (IAG44_14855), IAG44_17050, galE (IAG44_24200), galE (IAG44_25105).

[Reaction sequence 40]
(1) 3-Methyl-2-oxobutanoic acid + Acetyl-CoA <=> alpha-Isopropylmalate. alpha-Isopropylmalate + CoA <=> Acetyl-CoA + 3-Methyl-2-oxobutanoic acid + H2O (R01213, EC 2.3.3.13). Catalysed by 2-isopropylmalate synthase: IAG44_11415, leuA (IAG44_27560).
(2) alpha-Isopropylmalate => (2R,3S)-3-Isopropylmalate. alpha-Isopropylmalate <=> 2-Isopropylmaleate + H2O (R03968, EC 4.2.1.33). Catalysed by 3-isopropylmalate/(R)-2-methylmalate dehydratase large subunit: leuC (IAG44_11255); 3-isopropylmalate/(R)-2-methylmalate dehydratase small subunit: leuD (IAG44_11250). Then: (2R,3S)-3-Isopropylmalate <=> 2-Isopropylmaleate + H2O (R04001, EC 4.2.1.33). Catalysed by 3-isopropylmalate/(R)-2-methylmalate dehydratase large subunit: leuC; 3-isopropylmalate/(R)-2-methylmalate dehydratase small subunit: leuD.
(3) (2R,3S)-3-Isopropylmalate <=> 4-Methyl-2-oxopentanoate. (2R,3S)-3-Isopropylmalate + NAD+ <=> (2S)-2-Isopropyl-3-oxosuccinate + NADH + H+ (R04426, EC 1.1.1.85). Catalysed by 3-isopropylmalate dehydrogenase: IAG44_11425. Then: 4-Methyl-2-oxopentanoate + CO2 <=> (2S)-2-Isopropyl-3-oxosuccinate (R01652). Non-enzymatic.

[Reaction sequence 41]
(1) D-Glucose 1-phosphate <=> dTDP-glucose. dTTP + D-Glucose 1-phosphate <=> Diphosphate + dTDP-glucose (R02328, EC 2.7.7.24). Catalysed by glucose-1-phosphate thymidylyltransferase: rfbA (IAG44_27225).
(2) dTDP-glucose <=> dTDP-4-oxo-6-deoxy-D-glucose. dTDP-glucose <=> dTDP-4-oxo-6-deoxy-D-glucose + H2O (R06513, EC 4.2.1.46). Catalysed by dTDP-glucose 4,6-dehydratase: rfbB (IAG44_27220), IAG44_39655, IAG44_42580.
(3) dTDP-4-oxo-6-deoxy-D-glucose <=> dTDP-4-dehydro-beta-L-rhamnose (R06514, EC 5.1.3.13). Catalysed by dTDP-4-dehydrorhamnose 3,5-epimerase: rfbC (IAG44_00815), rfbC (IAG44_27230).
(4) dTDP-4-dehydro-beta-L-rhamnose <=> dTDP-L-rhamnose. dTDP-L-rhamnose + NADP+ <=> dTDP-4-dehydro-beta-L-rhamnose + NADPH + H+ (R02777, EC 1.1.1.133). Catalysed by dTDP-4-dehydrorhamnose reductase: rfbD (IAG44_27215).

[Reaction sequence 42]
(1) Octanoyl-[acp] <=> [Lipoyl-carrier protein E2]-N6-octanoyl-L-lysine. Octanoyl-[acp] + Lipoyl-carrier protein E2 <=> [Lipoyl-carrier protein E2]-N6-octanoyl-L-lysine + Acyl-carrier protein (R12427, EC 2.3.1.181). Catalysed by lipoyl(octanoyl) transferase: lipB (IAG44_29155).
(2) [Lipoyl-carrier protein E2]-N6-octanoyl-L-lysine <=> Enzyme N6-(dihydrolipoyl)lysine. [Lipoyl-carrier protein E2]-N6-octanoyl-L-lysine + [Fe-S] cluster scaffold protein carrying a [4Fe-4S]2+ cluster + 2 S-Adenosyl-L-methionine + 2 Reduced [2Fe-2S] ferredoxin + 8 H+ <=> Enzyme N6-(dihydrolipoyl)lysine + [Fe-S] cluster scaffold protein + 2 Hydrogen sulfide + 4 Fe2+ + 2 L-Methionine + 2 5'-Deoxyadenosine + 2 Oxidized [2Fe-2S] ferredoxin (R12423, EC 2.8.1.8). Catalysed by lipoyl synthase: lipA (IAG44_29150).
(3) From the substrate of step 1: Octanoyl-[acp] <=> [Glycine cleavage system H]-N6-octanoyl-L-lysine. Octanoyl-[acp] + Glycine cleavage system H <=> [Glycine cleavage system H]-N6-octanoyl-L-lysine + Acyl-carrier protein (R12428, EC 2.3.1.181). Catalysed by lipoyl(octanoyl) transferase: lipB.
(4) [Glycine cleavage system H]-N6-octanoyl-L-lysine <=> Dihydrolipoylprotein. [Glycine cleavage system H]-N6-octanoyl-L-lysine + [Fe-S] cluster scaffold protein carrying a [4Fe-4S]2+ cluster + 2 S-Adenosyl-L-methionine + 2 Reduced [2Fe-2S] ferredoxin + 8 H+ <=> Dihydrolipoylprotein + [Fe-S] cluster scaffold protein + 2 Hydrogen sulfide + 4 Fe2+ + 2 L-Methionine + 2 5'-Deoxyadenosine + 2 Oxidized [2Fe-2S] ferredoxin (R12424, EC 2.8.1.8). Catalysed by lipoyl synthase: lipA.

[Reaction sequence 43]
(1) L-Ornithine <=> L-Glutamate 5-semialdehyde. L-Ornithine + 2-Oxoglutarate <=> L-Glutamate 5-semialdehyde + L-Glutamate (R00667, EC 2.6.1.13). Catalysed by ornithine--oxo-acid transaminase: IAG44_06175, rocD (IAG44_34310).
(2) L-Glutamate 5-semialdehyde <=> (S)-1-Pyrroline-5-carboxylate. L-Glutamate 5-semialdehyde <=> (S)-1-Pyrroline-5-carboxylate + H2O (R03314). Non-enzymatic.
(3) (S)-1-Pyrroline-5-carboxylate <=> L-Proline. L-Proline + NAD+ <=> (S)-1-Pyrroline-5-carboxylate + NADH + H+ (R01248, EC 1.5.1.2). Catalysed by pyrroline-5-carboxylate reductase: proC (IAG44_17110). Alternatively: L-Proline + NADP+ <=> (S)-1-Pyrroline-5-carboxylate + NADPH + H+ (R01251, EC 1.5.1.2). Catalysed by pyrroline-5-carboxylate reductase: proC.
(4) L-Proline <=> (S)-1-Pyrroline-5-carboxylate. L-Proline + Quinone <=> (S)-1-Pyrroline-5-carboxylate + Hydroquinone (R01253, EC 1.5.5.2). Catalysed by proline dehydrogenase: IAG44_11445.

[Reaction sequence 44]
(1) 3-Phospho-D-glycerate <=> 3-Phosphonooxypyruvate. 3-Phospho-D-glycerate + NAD+ <=> 3-Phosphonooxypyruvate + NADH + H+ (R01513, EC 1.1.1.95). Catalysed by D-3-phosphoglycerate dehydrogenase / 2-oxoglutarate reductase: IAG44_11475, IAG44_40220.
(2) 3-Phosphonooxypyruvate <=> O-Phospho-L-serine. O-Phospho-L-serine + 2-Oxoglutarate <=> 3-Phosphonooxypyruvate + L-Glutamate (R04173, EC 2.6.1.52). Catalysed by phosphoserine aminotransferase: serC (IAG44_23085).
(3) O-Phospho-L-serine <=> L-Serine. O-Phospho-L-serine + H2O <=> L-Serine + Orthophosphate (R00582, EC 3.1.3.3). Catalysed by phosphoserine phosphatase: serB (IAG44_31380).

[Reaction sequence 45]
(1) Dimethylallyl diphosphate + Isopentenyl diphosphate <=> Geranyl diphosphate. Dimethylallyl diphosphate + Isopentenyl diphosphate <=> Diphosphate + Geranyl diphosphate (R01658, EC 2.5.1.1). Catalysed by geranylgeranyl diphosphate synthase, type I: IAG44_06205, IAG44_07815, IAG44_13085, IAG44_38235.
(2) Geranyl diphosphate + Isopentenyl diphosphate <=> trans,trans-Farnesyl diphosphate. Geranyl diphosphate + Isopentenyl diphosphate <=> Diphosphate + trans,trans-Farnesyl diphosphate (R02003, EC 2.5.1.10). Catalysed by geranylgeranyl diphosphate synthase, type I: IAG44_06205, IAG44_07815, IAG44_13085, IAG44_38235.
(3) trans,trans-Farnesyl diphosphate + Isopentenyl diphosphate <=> Geranylgeranyl diphosphate. trans,trans-Farnesyl diphosphate + Isopentenyl diphosphate <=> Diphosphate + Geranylgeranyl diphosphate (R02061, EC 2.5.1.29). Catalysed by geranylgeranyl diphosphate synthase, type I: IAG44_06205, IAG44_07815, IAG44_13085, IAG44_38235.

[Reaction sequence 46]
(1) L-Glutamate <=> L-Glutamyl 5-phosphate. ATP + L-Glutamate <=> ADP + L-Glutamyl 5-phosphate (R00239, EC 2.7.2.11). Catalysed by glutamate 5-kinase: IAG44_27235.
(2) L-Glutamyl 5-phosphate <=> L-Glutamate 5-semialdehyde. L-Glutamate 5-semialdehyde + Orthophosphate + NADP+ <=> L-Glutamyl 5-phosphate + NADPH + H+ (R03313, EC 1.2.1.41). Catalysed by glutamate-5-semialdehyde dehydrogenase: IAG44_27245.
(3) L-Glutamate 5-semialdehyde <=> (S)-1-Pyrroline-5-carboxylate. L-Glutamate 5-semialdehyde <=> (S)-1-Pyrroline-5-carboxylate + H2O (R03314). Non-enzymatic.
(4) (S)-1-Pyrroline-5-carboxylate <=> L-Proline. Reaction R01251 (proC), as in step 3 of reaction sequence 43.

[Reaction sequence 47]
(1) Propanoyl-CoA <=> (S)-Methylmalonyl-CoA. ATP + Propanoyl-CoA + HCO3- <=> ADP + Orthophosphate + (S)-Methylmalonyl-CoA (R01859, EC 6.4.1.3). Catalysed by propionyl-CoA carboxylase alpha subunit: IAG44_23135; propionyl-CoA carboxylase beta subunit: IAG44_14695; acetyl-CoA/propionyl-CoA/long-chain acyl-CoA carboxylase, biotin carboxylase, biotin carboxyl carrier protein: IAG44_14720, IAG44_41415; acyl-CoA carboxylase epsilon subunit: IAG44_14700.
(2) (S)-Methylmalonyl-CoA <=> (R)-Methylmalonyl-CoA. (R)-Methylmalonyl-CoA <=> (S)-Methylmalonyl-CoA (R02765, EC 5.1.99.1). Catalysed by methylmalonyl-CoA/ethylmalonyl-CoA epimerase: mce (IAG44_12190).
(3) (R)-Methylmalonyl-CoA <=> Succinyl-CoA (R00833, EC 5.4.99.2). Catalysed by methylmalonyl-CoA mutase: IAG44_42680, scpA (IAG44_42685); methylmalonyl-CoA mutase, N-terminal domain: IAG44_14985.

[Reaction sequence 48]
(1) Choline <=> Betaine aldehyde. Choline + Acceptor <=> Betaine aldehyde + Reduced acceptor (R01025, EC 1.1.99.1). Catalysed by choline dehydrogenase: betA (IAG44_37870).
(2) Betaine aldehyde <=> Betaine. Betaine aldehyde + NAD+ + H2O <=> Betaine + NADH + 2 H+ (R02565, EC 1.2.1.8). Catalysed by betaine-aldehyde dehydrogenase: IAG44_10805, IAG44_10865, IAG44_37885, IAG44_38170. Alternatively: Betaine aldehyde + NADP+ + H2O <=> Betaine + NADPH + 2 H+ (R02566, EC 1.2.1.8). Catalysed by betaine-aldehyde dehydrogenase: IAG44_10805, IAG44_10865, IAG44_37885, IAG44_38170.

[Reaction sequence 49]
(1) Nitrate <=> Nitrite. Nitrite + Acceptor + H2O <=> Nitrate + Reduced acceptor (R00798, EC 1.7.99.-). Catalysed by nitrate reductase / nitrite oxidoreductase, alpha subunit: IAG44_01700; nitrate reductase / nitrite oxidoreductase, beta subunit: narH (IAG44_01705); nitrate reductase gamma subunit: narI (IAG44_01715). Alternatively: Nitrate + Hydroquinone <=> Nitrite + Quinone + H2O (R09497, EC 1.7.5.1). Catalysed by nitrate reductase / nitrite oxidoreductase, alpha subunit: IAG44_01700; nitrate reductase / nitrite oxidoreductase, beta subunit: narH; nitrate reductase gamma subunit: narI.
(2) Nitrite <=> Ammonia. Ammonia + 3 NAD+ + 2 H2O <=> Nitrite + 3 NADH + 3 H+ (R00787, EC 1.7.1.15). Catalysed by nitrite reductase (NADH) large subunit: nirB (IAG44_27700); nitrite reductase (NADH) small subunit: nirD (IAG44_27695).

[Reaction sequence 50]
(1) Pyruvate + Thiamin diphosphate => 2-(alpha-Hydroxyethyl)thiamine diphosphate. Pyruvate + Thiamin diphosphate <=> 2-(alpha-Hydroxyethyl)thiamine diphosphate + CO2 (R00014, EC 1.2.4.1, 2.2.1.6). Catalysed by pyruvate dehydrogenase E1 component: aceE (IAG44_28250), aceE (IAG44_29250); acetolactate synthase I/II/III large subunit: IAG44_11490, IAG44_26115; acetolactate synthase I/III small subunit: ilvN.
(2) 2-(alpha-Hydroxyethyl)thiamine diphosphate + Enzyme N6-(lipoyl)lysine <=> [Dihydrolipoyllysine-residue acetyltransferase] S-acetyldihydrolipoyllysine + Thiamin diphosphate (R03270, EC 1.2.4.1). Catalysed by pyruvate dehydrogenase E1 component: aceE.
(3) [Dihydrolipoyllysine-residue acetyltransferase] S-acetyldihydrolipoyllysine => Acetyl-CoA + Enzyme N6-(dihydrolipoyl)lysine. Acetyl-CoA + Enzyme N6-(dihydrolipoyl)lysine <=> CoA + [Dihydrolipoyllysine-residue acetyltransferase] S-acetyldihydrolipoyllysine (R02569, EC 2.3.1.12). Catalysed by pyruvate dehydrogenase E2 component (dihydrolipoyllysine-residue acetyltransferase): sucB (IAG44_29260).
  Alternative to steps 1-3: Pyruvate <=> Acetyl-CoA. Pyruvate + CoA + NAD+ <=> Acetyl-CoA + CO2 + NADH + H+ (R00209, EC 1.2.1.104). Catalysed by pyruvate dehydrogenase E1 component: aceE; dihydrolipoyl dehydrogenase: lpdA; pyruvate dehydrogenase E2 component (dihydrolipoyllysine-residue acetyltransferase): sucB. Alternatively: 2 Reduced ferredoxin + Acetyl-CoA + CO2 + 2 H+ <=> 2 Oxidized ferredoxin + Pyruvate + CoA (R01196, EC 1.2.7.1, 1.2.7.11). Catalysed by pyruvate ferredoxin oxidoreductase alpha subunit: porA (IAG44_01520); pyruvate ferredoxin oxidoreductase beta subunit: IAG44_01525; pyruvate ferredoxin oxidoreductase gamma subunit: IAG44_01515; 2-oxoglutarate/2-oxoacid ferredoxin oxidoreductase subunit alpha: IAG44_16415; 2-oxoglutarate/2-oxoacid ferredoxin oxidoreductase subunit beta: IAG44_16420.
(4) Enzyme N6-(dihydrolipoyl)lysine <=> Enzyme N6-(lipoyl)lysine. Reaction R07618 (lpdA), as in step 6 of reaction sequence 2.

[Reaction sequence 51]
(1) Phosphatidylethanolamine <=> Phosphatidyl-N-methylethanolamine. S-Adenosyl-L-methionine + Phosphatidylethanolamine <=> S-Adenosyl-L-homocysteine + Phosphatidyl-N-methylethanolamine (R02056, EC 2.1.1.17). Catalysed by phosphatidylethanolamine/phosphatidyl-N-methylethanolamine N-methyltransferase: IAG44_03470.
(2) Phosphatidyl-N-methylethanolamine <=> Phosphatidyl-N-dimethylethanolamine. S-Adenosyl-L-methionine + Phosphatidyl-N-methylethanolamine <=> S-Adenosyl-L-homocysteine + Phosphatidyl-N-dimethylethanolamine (R03424, EC 2.1.1.71). Catalysed by phosphatidylethanolamine/phosphatidyl-N-methylethanolamine N-methyltransferase: IAG44_03470.
(3) Phosphatidyl-N-dimethylethanolamine <=> Phosphatidylcholine. S-Adenosyl-L-methionine + Phosphatidyl-N-dimethylethanolamine <=> S-Adenosyl-L-homocysteine + Phosphatidylcholine (R01320, EC 2.1.1.71). Catalysed by phosphatidylethanolamine/phosphatidyl-N-methylethanolamine N-methyltransferase: IAG44_03470.

[Reaction sequence 52]
(1) Phosphatidate <=> CDP-diacylglycerol. CTP + Phosphatidate <=> Diphosphate + CDP-diacylglycerol (R01799, EC 2.7.7.41). Catalysed by phosphatidate cytidylyltransferase: IAG44_10935.
(2) CDP-diacylglycerol <=> Phosphatidylserine. CDP-diacylglycerol + L-Serine <=> CMP + Phosphatidylserine (R01800, EC 2.7.8.8). Catalysed by CDP-diacylglycerol---serine O-phosphatidyltransferase: pssA (IAG44_07435).
(3) Phosphatidylserine <=> Phosphatidylethanolamine. Phosphatidylserine <=> Phosphatidylethanolamine + CO2 (R02055, EC 4.1.1.65). Catalysed by phosphatidylserine decarboxylase: IAG44_07430.

[Reaction sequence 53]
(1) D-Fructose 6-phosphate <=> D-Mannose 6-phosphate. D-Mannose 6-phosphate <=> D-Fructose 6-phosphate (R00772, EC 5.3.1.8). Catalysed by mannose-6-phosphate isomerase: manA (IAG44_24935).
(2) D-Mannose 6-phosphate <=> D-Mannose 1-phosphate (R01818, EC 5.4.2.8). Catalysed by phosphomannomutase: IAG44_14745; mannose-1-phosphate guanylyltransferase / phosphomannomutase: IAG44_33645.
(3) D-Mannose 1-phosphate <=> GDP-mannose. GTP + D-Mannose 1-phosphate <=> Diphosphate + GDP-mannose (R00885, EC 2.7.7.13). Catalysed by mannose-1-phosphate guanylyltransferase: IAG44_24870; mannose-1-phosphate guanylyltransferase / phosphomannomutase: IAG44_33645.

[Reaction sequence 54]
(1) L-Serine <=> O-Acetyl-L-serine. L-Serine + Acetyl-CoA <=> O-Acetyl-L-serine + CoA (R00586, EC 2.3.1.30). Catalysed by serine O-acetyltransferase: IAG44_00630.
(2) O-Acetyl-L-serine + Hydrogen sulfide <=> L-Cysteine. O-Acetyl-L-serine + Hydrogen sulfide <=> L-Cysteine + Acetate (R00897, EC 2.5.1.47). Catalysed by cysteine synthase: IAG44_05090.

[Reaction sequence 55 (genes listed for only part of it)]
(1) Putrescine <=> N-Acetylputrescine. Reaction R01156. No gene is listed for this step.
(2) N-Acetylputrescine <=> N4-Acetylaminobutanal. N-Acetylputrescine + H2O + Oxygen <=> N4-Acetylaminobutanal + Ammonia + Hydrogen peroxide (R04025, EC 1.4.3.4). Catalysed by monoamine oxidase: IAG44_00275, IAG44_23355.
(3) N4-Acetylaminobutanal <=> 4-Acetamidobutanoate. N4-Acetylaminobutanal + NAD+ + H2O <=> 4-Acetamidobutanoate + NADH + H+ (R05050, EC 1.2.1.3). Catalysed by aldehyde dehydrogenase (NAD+): IAG44_02745, IAG44_14760, IAG44_17455, IAG44_28515, IAG44_36410.
(4) 4-Acetamidobutanoate <=> 4-Aminobutanoate. Reaction R01987. No gene is listed for this step.

[Reaction sequence 56]
(1) Acetyl-CoA <=> Acetyl phosphate. Acetyl-CoA + Orthophosphate <=> CoA + Acetyl phosphate (R00230, EC 2.3.1.8). Catalysed by phosphate acetyltransferase: pta (IAG44_12030).
(2) Acetyl phosphate <=> Acetate. ATP + Acetate <=> ADP + Acetyl phosphate (R00315, EC 2.7.2.1). Catalysed by acetate kinase: IAG44_12035.

[Reaction sequence 57]
(1) Acetyl-CoA <=> Pyruvate. Reaction R01196 (porA, IAG44_01525, IAG44_01515, IAG44_16415, IAG44_16420), as in the alternative to steps 1-3 of reaction sequence 50.
(2) Pyruvate <=> Phosphoenolpyruvate. ATP + Pyruvate + Orthophosphate <=> AMP + Phosphoenolpyruvate + Diphosphate (R00206, EC 2.7.9.1). Catalysed by pyruvate, orthophosphate dikinase: IAG44_01690, IAG44_27665, IAG44_36830.
(3) Phosphoenolpyruvate <=> Oxaloacetate. Orthophosphate + Oxaloacetate <=> H2O + Phosphoenolpyruvate + CO2 (R00345, EC 4.1.1.31). Catalysed by phosphoenolpyruvate carboxylase: ppc (IAG44_24290).

Name of this pathway: Metabolic pathways - Streptomyces roseirectus
KEGG pathway sroi01100
